One subsystem of AGORA2 Escherichia coli 90 0039, a genome-scale metabolic model of Escherichia coli 90 0039, version 2.01: 17 reactions and 25 genes.

reaction | equation | compartment | EC | gene rule | PMID
5aizc decarboxylase | 5-amino-1-(5-phospho-D-ribosyl)imidazole-4-carboxylate + proton -> 5-amino-1-(5-phospho-D-ribosyl)imidazole + Carbon dioxide | cytosol | 4.1.1.21 | (BC82_RS22455 and BC82_RS22460) or BC82_RS22460 or BC82_RS22455 | -
5-Hydroxyisourate amidohydrolase | 5-Hydroxyisourate + Water <-> 5-Hydroxy-2-oxo-4-ureido-2,5-dihydro-1H-imidazole-5-carboxylate + proton | cytosol | - | WP_000126564.1 or BC82_RS18925 | -
Adenosine Deaminase | Adenosine + Water + proton -> Inosine + Ammonium | cytosol | 3.5.4.4 | BC82_RS15620 or WP_000567512.1 | -
Purine-Nucleoside Phosphorylase (Inosine) | Inosine + hydrogenphosphate <-> Hypoxanthine + alpha-D-Ribose 1-phosphate | cytosol | 2.4.2.1, 2.4.2.15 | BC82_RS01185 or WP_000224877.1 | -
Purine-Nucleoside Phosphorylase (Deoxyinosine) | Deoxyinosine + hydrogenphosphate <-> 2-Deoxy-D-ribose 1-phosphate + Hypoxanthine | cytosol | 2.4.2.1, 2.4.2.4 | BC82_RS01185 or WP_000224877.1 | -
Purine-Nucleoside Phosphorylase (Deoxyadenosine) | 2-deoxyadenosine + hydrogenphosphate <-> 2-Deoxy-D-ribose 1-phosphate + Adenine | cytosol | 2.4.2.1 | BC82_RS01185 or WP_000224877.1 | -
Purine-Nucleoside Phosphorylase (Deoxyguanosine) | Deoxyguanosine + hydrogenphosphate <-> 2-Deoxy-D-ribose 1-phosphate + Guanine | cytosol | 2.4.2.1, 2.4.2.4 | BC82_RS01185 or WP_000224877.1 | -
Guanine Deaminase | Guanine + Water + proton -> Ammonium + Xanthine | cytosol | 3.5.4.3 | (WP_010917852.1 or BC82_RS08645) or (BC82_RS15620 or WP_000567512.1) | -
Xanthine phosphoribosyltransferase, reversible | Diphosphate + Xanthosine 5-phosphate <-> 5-Phospho-alpha-D-ribose 1-diphosphate + Xanthine | cytosol | 2.4.2.22, 2.4.2.8 | BC82_RS25000 or BC82_RS24340 or WP_001291990.1 | -
Xanthine:NAD+ Oxidoreductase | Water + Nicotinamide adenine dinucleotide + Xanthine -> proton + Nicotinamide adenine dinucleotide - reduced + Urate | cytosol | 1.17.1.4 | BC82_RS23700 or (BC82_RS08720 and BC82_RS08715 and BC82_RS08725) | -
Purine-Nucleoside Phosphorylase (Guanosine) | Guanosine + hydrogenphosphate <-> Guanine + alpha-D-Ribose 1-phosphate | cytosol | 2.4.2.1, 2.4.2.15 | BC82_RS01185 or WP_000224877.1 | -
Purine nucleoside:orthophosphate ribosyltransferase | Nebularine + hydrogenphosphate <-> Purine + alpha-D-Ribose 1-phosphate | cytosol | - | WP_000224877.1 | -
adenosine hydrolase | Adenosine + Water -> Adenine + D-ribose | cytosol | 3.2.2.8 | BC82_RS12185 or BC82_RS00965 | -
allantoinase | Allantoin + Water -> allantoate + proton | cytosol | 3.5.2.5 | BC82_RS0125410 or WP_000006883.1 or BC82_RS31785 or WP_000263694.1 | -
5-Nucleotidase (IMP) | Water + IMP -> Inosine + hydrogenphosphate | cytosol | 3.1.3.5, 3.1.3.99 | BC82_RS22685 | -
ureidoglycolate dehydrogenase | Nicotinamide adenine dinucleotide + (-)-Ureidoglycolate -> proton + Nicotinamide adenine dinucleotide - reduced + Oxalureate | cytosol | 1.1.1.154 | BC82_RS22485 or BC82_RS22485 | -
(S)-urdglyc[c]:nad[c]P+ oxidoreductase | Nicotinamide adenine dinucleotide phosphate + (-)-Ureidoglycolate <-> proton + Nicotinamide adenine dinucleotide phosphate - reduced + Oxalureate | cytosol | 1.1.1.154 | BC82_RS22485 or BC82_RS22485 | -

Subsystem: Purine catabolism